Organism: Bos taurus
Category: Metabolite Pathway / Metabolic
Propagated by homology from SMP0018652

## Description
A triglyceride (TG, triacylglycerol, TAG, or triacylglyceride) is an ester derived from glycerol and three fatty acids. Triglycerides are the main constituents of body fat in humans and other animals, as well as vegetable fat. They are also present in the blood to enable the bidirectional transference of adipose fat and blood glucose from the liver, and are a major component of human skin oils. (Wikipedia) De novo biosynthesis of triglycerides is also known as the phosphatidic acid pathway, and it is mainly associated with the liver and adipose tissue. All membrane-localized enzymes are coloured dark green in the image. First, dihydroxyacetone phosphate (or glycerone phosphate) from glycolysis is used by the cytosolic enzyme glycerol-3-phosphate dehydrogenase [NAD(+)] to synthesize sn-glycerol 3-phosphate. Second, the mitochondrial outer membrane enzyme glycerol-3-phosphate acyltransferase esterifies an acyl-group to the sn-1 position of sn-glycerol 3-phosphate to form 1-acyl-sn-glycerol 3-phosphate (lysophosphatidic acid or LPA). The next three steps are localized to the endoplasmic reticulum membrane. The enzyme 1-acyl-sn-glycerol-3-phosphate acyltransferase converts LPA into phosphatidic acid (1,2-diacyl-sn-glycerol 3-phosphate) by esterifying an acyl-group to the sn-2 position of the glycerol backbone. Next, magnesium-dependent phosphatidate phosphatase catalyzes the conversion of phosphatidic acid into diacylglycerol. Last, the enzyme diacylglycerol O-acyltransferase synthesizes triacylglycerol from diacylglycerol and a fatty acyl-CoA.

## Proteins
Glycerol-3-phosphate dehydrogenase [NAD(+)], cytoplasmic (GPD1, Q5EA88)

## Metabolites
Coenzyme A; DG(18:0/22:2(13Z,16Z)/0:0); Dihydroxyacetone phosphate; Docosadienoyl-CoA; Glycerol 3-phosphate; Hydrogen Ion; LysoPA(18:0/0:0); NAD; NADH; PA(18:0/22:2(13Z,16Z)); Palmitoleyl-CoA; Phosphate; Stearoyl-CoA; TG(18:0/22:2(13Z,16Z)/16:1(9Z)); Water

## Reactions among these elements
1. Dihydroxyacetone phosphate + NADH => Glycerol 3-phosphate + NAD; catalysed by Glycerol-3-phosphate dehydrogenase [NAD(+)], cytoplasmic (GPD1)
2. Stearoyl-CoA + Glycerol 3-phosphate => Coenzyme A + LysoPA(18:0/0:0); catalysed by Glycerol-3-phosphate acyltransferase (GNPAT), glycerol-3-phosphate acyltransferase
3. LysoPA(18:0/0:0) + Docosadienoyl-CoA => Coenzyme A + PA(18:0/22:2(13Z,16Z)); catalysed by 1-Acyl-sn-glycerol-3-phosphate acyltransferase (AGPAT1)
4. PA(18:0/22:2(13Z,16Z)) + Water => DG(18:0/22:2(13Z,16Z)/0:0) + Phosphate; catalysed by Phosphatidate phosphatase
5. DG(18:0/22:2(13Z,16Z)/0:0) + Palmitoleyl-CoA => TG(18:0/22:2(13Z,16Z)/16:1(9Z)) + Coenzyme A; catalysed by Diacylglycerol O-acyltransferase

## References
PMID 16305752, PMID 16276094, PMID 11860120, PMID 19393038, PMID 11827942, PMID 12077321

Pathway: De Novo Triacylglycerol Biosynthesis TG(18:0/22:2(13Z,16Z)/16:1(9Z)) (SMP0152415)